One subsystem of Staphylococcus aureus subsp. aureus N315_GCF_000009645.1.seed (wupeng1998/PEAR), a genome-scale metabolic model of Staphylococcus aureus subsp. aureus N315: 5 reactions and 5 genes.
The model file names no subsystems; reactions are grouped by the subsystem or pathway that their identifiers have in BiGG, VMH, KEGG or MetaCyc, so a group may be only a fragment of its pathway.

reaction | equation | compartment | EC | gene rule | PMID
Glycolate:NADP+ oxidoreductase | NADP + Glycolate <=> NADPH + Glyoxalate + H+ | cytosol | 1.1.1.26, 1.1.1.79 | WP_000239131.1 or WP_000417018.1 or WP_000239131.1 or WP_000417018.1 | -
Glycolate:NAD+ oxidoreductase | NAD + Glycolate <=> NADH + Glyoxalate + H+ | cytosol | 1.1.1.26, 1.1.1.29, 1.1.99.14 | WP_000239131.1 or WP_000417018.1 | -
hydrogen-peroxide:hydrogen-peroxide oxidoreductase | 2 H2O + O2 => 2 H2O2 | cytosol | 1.11.1.21, 1.11.1.6 | WP_000082539.1 | -
L-Glutamate:ferredoxin oxidoreductase (transaminating) | 2 L-Glutamate + 2 Oxidizedferredoxin <=> 2-Oxoglutarate + L-Glutamine + 2 H+ + 2 Reducedferredoxin | cytosol | 1.4.7.1 | WP_000143494.1 | -
Formate:NAD+ oxidoreductase | NAD + Formate => NADH + CO2 | cytosol | 1.17.1.9, 1.2.1.2 | WP_000706135.1 | -

Subsystem: Glyoxylate and dicarboxylate metabolism